Histidine metabolism in Saccharomyces cerevisiae S288C
Subsystem of The Consensus Genome-Scale Metabolic Model of Yeast (hongzhonglu/digital_cell_course), a genome-scale metabolic model of Saccharomyces cerevisiae S288C. It holds 10 reactions and 7 genes.

1. ATP phosphoribosyltransferase, EC 2.4.2.17
   ATP + PRPP → 5-phosphoribosyl-ATP + diphosphate  (cytoplasm)
   Genes: HIS1 [YER055C]

2. phosphoribosyl-ATP pyrophosphatase, EC 1.1.1.23, 3.5.4.19, 3.6.1.31
   5-phosphoribosyl-ATP + H2O → 1-(5-phosphoribosyl)-5'-AMP + diphosphate + H+  (cytoplasm)
   Genes: HIS4 [YCL030C]

3. phosphoribosyl-AMP cyclohydrolase, EC 1.1.1.23, 3.5.4.19, 3.6.1.31
   1-(5-phosphoribosyl)-5'-AMP + H2O → 1-(5-phospho-D-ribosyl)-5-[(5-phospho-D-ribosylamino)methylideneamino]imidazole-4-carboxamide  (cytoplasm)
   Genes: HIS4 [YCL030C]
   Evidence: PMID 7049842

4. 1-(5-phosphoribosyl)-5-[(5-phosphoribosylamino)methylideneamino)imidazole-4-carboxamide isomerase, EC 5.3.1.16
   1-(5-phospho-D-ribosyl)-5-[(5-phospho-D-ribosylamino)methylideneamino]imidazole-4-carboxamide → 5-[(5-phospho-1-deoxy-D-ribulos-1-ylamino)methylideneamino]-1-(5-phospho-D-ribosyl)imidazole-4-carboxamide  (cytoplasm)
   Genes: HIS6 [YIL020C]

5. Imidazole-glycerol-3-phosphate synthase, EC 2.4.2.-, 4.1.3.-
   5-[(5-phospho-1-deoxy-D-ribulos-1-ylamino)methylideneamino]-1-(5-phospho-D-ribosyl)imidazole-4-carboxamide + L-glutamine → AICAR + D-erythro-1-(imidazol-4-yl)glycerol 3-phosphate + H+ + L-glutamate  (cytoplasm)
   Genes: HIS7 [YBR248C]

6. imidazoleglycerol-phosphate dehydratase, EC 4.2.1.19
   D-erythro-1-(imidazol-4-yl)glycerol 3-phosphate → 3-(imidazol-4-yl)-2-oxopropyl dihydrogen phosphate + H2O  (cytoplasm)
   Genes: HIS3 [YOR202W]

7. histidinol-phosphate transaminase, EC 2.6.1.9
   3-(imidazol-4-yl)-2-oxopropyl dihydrogen phosphate + L-glutamate → 2-oxoglutarate + L-histidinol phosphate  (cytoplasm)
   Genes: HIS5 [YIL116W]

8. histidinol-phosphatase, EC 3.1.3.15
   H2O + L-histidinol phosphate → L-histidinol + phosphate  (cytoplasm)
   Genes: HIS2 [YFR025C]

9. histidinol dehydrogenase, EC 1.1.1.23, 3.5.4.19, 3.6.1.31
   H2O + L-histidinol + 2 NAD → 3 H+ + L-histidine + 2 NADH  (cytoplasm)
   Genes: HIS4 [YCL030C]

10. raffinose invertase
   H2O + raffinose → D-fructose + melibiose  (extracellular)
   Evidence: PMID 4967422
   Note: model.S(612,2007) curated (PR #222)

Genes: HIS6, HIS1, HIS4, HIS2, HIS5, HIS7, HIS3